Metabolic pathways - Burkholderia diffusa (part 3 of 11)
KEGG pathway bdf01100
Organism: Burkholderia diffusa (Prokaryotes > Bacteria > Betaproteobacteria > Burkholderia)
The steps and any description are KEGG's general ones. This genome's genes are matched to them by orthology.

[Gluconeogenesis, oxaloacetate => fructose-6P (module M00003, complete in this genome)]
(8) D-Fructose 1,6-bisphosphate <=> D-Fructose 6-phosphate. D-Fructose 1,6-bisphosphate + H2O <=> D-Fructose 6-phosphate + Orthophosphate (R00762, EC 3.1.3.11). Catalysed by fructose-1,6-bisphosphatase I: WI26_04555.

[Ubiquinone biosynthesis, prokaryotes, chorismate (+ polyprenyl-PP) => ubiquinol (module M00117, complete in this genome)]
(1) Chorismate <=> 4-Hydroxybenzoate. 4-Hydroxybenzoate + Pyruvate <=> Chorismate (R01302, EC 4.1.3.40). Catalysed by chorismate lyase: WI26_11380; chorismate lyase / 3-hydroxybenzoate synthase: WI26_13300.
(2) 4-Hydroxybenzoate + all-trans-Polyprenyl diphosphate <=> 4-Hydroxy-3-polyprenylbenzoate. all-trans-Polyprenyl diphosphate + 4-Hydroxybenzoate <=> 4-Hydroxy-3-polyprenylbenzoate + Diphosphate (R05000, EC 2.5.1.39). Catalysed by 4-hydroxybenzoate polyprenyltransferase: WI26_03125.
(3) 4-Hydroxy-3-polyprenylbenzoate <=> 2-Polyprenylphenol. 2-Polyprenylphenol + CO2 <=> 4-Hydroxy-3-polyprenylbenzoate (R04985, EC 4.1.1.98). Catalysed by 4-hydroxy-3-polyprenylbenzoate decarboxylase: WI26_04215; flavin prenyltransferase: WI26_02060.
(4) 2-Polyprenylphenol <=> 2-Polyprenyl-6-hydroxyphenol. 2-Polyprenylphenol + NADPH + H+ + Oxygen <=> 2-Polyprenyl-6-hydroxyphenol + NADP+ + H2O (R08768, EC 1.14.13.240). Catalysed by 2-polyprenylphenol 6-hydroxylase: WI26_02145.
(5) 2-Polyprenyl-6-hydroxyphenol <=> 2-Polyprenyl-6-methoxyphenol. 2-Polyprenyl-6-hydroxyphenol + S-Adenosyl-L-methionine <=> 2-Polyprenyl-6-methoxyphenol + S-Adenosyl-L-homocysteine (R08769, EC 2.1.1.222). Catalysed by 2-polyprenyl-6-hydroxyphenyl methylase / 3-demethylubiquinone-9 3-methyltransferase: WI26_04685.
(6) 2-Polyprenyl-6-methoxyphenol <=> 2-Methoxy-6-all-trans-polyprenyl-1,4-benzoquinol. 2-Polyprenyl-6-methoxyphenol + Oxygen <=> 2-Methoxy-6-all-trans-polyprenyl-1,4-benzoquinol + H2O (R12658, EC 1.14.13.-). Catalysed by 2-octaprenyl-6-methoxyphenol hydroxylase: WI26_02975.
(7) 2-Methoxy-6-all-trans-polyprenyl-1,4-benzoquinol <=> 5-Methoxy-2-methyl-3-(all-trans-polyprenyl)benzene-1,4-diol. S-Adenosyl-L-methionine + 2-Methoxy-6-all-trans-polyprenyl-1,4-benzoquinol <=> S-Adenosyl-L-homocysteine + 5-Methoxy-2-methyl-3-(all-trans-polyprenyl)benzene-1,4-diol (R09737, EC 2.1.1.201). Catalysed by demethylmenaquinone methyltransferase / 2-methoxy-6-polyprenyl-1,4-benzoquinol methylase: WI26_13175.
(8) 5-Methoxy-2-methyl-3-(all-trans-polyprenyl)benzene-1,4-diol <=> 3-Demethylubiquinol. 5-Methoxy-2-methyl-3-(all-trans-polyprenyl)benzene-1,4-diol + Reduced acceptor + Oxygen <=> 3-Demethylubiquinol + Acceptor + H2O (R12067, EC 1.14.99.60). Catalysed by 3-demethoxyubiquinol 3-hydroxylase: WI26_02290.
(9) 3-Demethylubiquinol <=> Ubiquinol. S-Adenosyl-L-methionine + 3-Demethylubiquinol <=> S-Adenosyl-L-homocysteine + Ubiquinol (R12657, EC 2.1.1.64). Catalysed by 2-polyprenyl-6-hydroxyphenyl methylase / 3-demethylubiquinone-9 3-methyltransferase: WI26_04685.

[Deoxyribonucleotide biosynthesis, ADP/GDP/CDP/UDP => dATP/dGTP/dCTP/dUTP (module M00053, complete in this genome)]
(1) ADP <=> dADP. dADP + Thioredoxin disulfide + H2O <=> Thioredoxin + ADP (R02017, EC 1.17.4.1). Catalysed by ribonucleoside-diphosphate reductase alpha chain: WI26_02515, WI26_28280; ribonucleoside-diphosphate reductase beta chain: WI26_02520.
(2) dADP <=> dATP. ATP + dADP <=> ADP + dATP (R01137, EC 2.7.4.6). Catalysed by nucleoside-diphosphate kinase: WI26_08585.
(3) New starting compound: GDP <=> dGDP. dGDP + Thioredoxin disulfide + H2O <=> GDP + Thioredoxin (R02019, EC 1.17.4.1). Catalysed by ribonucleoside-diphosphate reductase alpha chain: WI26_02515, WI26_28280; ribonucleoside-diphosphate reductase beta chain: WI26_02520.
(4) dGDP <=> dGTP. ATP + dGDP <=> ADP + dGTP (R01857, EC 2.7.4.6). Catalysed by nucleoside-diphosphate kinase: WI26_08585.
(5) New starting compound: CDP <=> dCDP. dCDP + Thioredoxin disulfide + H2O <=> Thioredoxin + CDP (R02024, EC 1.17.4.1). Catalysed by ribonucleoside-diphosphate reductase alpha chain: WI26_02515, WI26_28280; ribonucleoside-diphosphate reductase beta chain: WI26_02520.
(6) dCDP <=> dCTP. ATP + dCDP <=> ADP + dCTP (R02326, EC 2.7.4.6). Catalysed by nucleoside-diphosphate kinase: WI26_08585.
(7) New starting compound: UDP <=> dUDP. dUDP + Thioredoxin disulfide + H2O <=> Thioredoxin + UDP (R02018, EC 1.17.4.1). Catalysed by ribonucleoside-diphosphate reductase alpha chain: WI26_02515, WI26_28280; ribonucleoside-diphosphate reductase beta chain: WI26_02520.
(8) dUDP <=> dUTP. ATP + dUDP <=> ADP + dUTP (R02331, EC 2.7.4.6). Catalysed by nucleoside-diphosphate kinase: WI26_08585.

[NAD biosynthesis, aspartate => quinolinate => NAD (module M00115, complete in this genome)]
(1) L-Aspartate <=> Iminoaspartate. L-Aspartate + Oxygen <=> Iminoaspartate + Hydrogen peroxide (R00481, EC 1.4.3.16). Catalysed by L-aspartate oxidase: WI26_12095. Alternatively: L-Aspartate + NAD+ <=> Iminoaspartate + NADH + H+ (R07410, EC 1.4.1.21). Catalysed by aspartate dehydrogenase: WI26_22255. Alternatively: L-Aspartate + NADP+ <=> Iminoaspartate + NADPH + H+ (R07407, EC 1.4.1.21). Catalysed by aspartate dehydrogenase: WI26_22255.
(2) Iminoaspartate <=> Quinolinate. Quinolinate + 2 H2O + Orthophosphate <=> Iminoaspartate + Glycerone phosphate (R04292, EC 2.5.1.72). Catalysed by quinolinate synthase: WI26_12105.
(3) Quinolinate <=> Nicotinate D-ribonucleotide. Nicotinate D-ribonucleotide + Diphosphate + CO2 <=> Quinolinate + 5-Phospho-alpha-D-ribose 1-diphosphate (R03348, EC 2.4.2.19). Catalysed by nicotinate-nucleotide pyrophosphorylase (carboxylating): WI26_12100.
(4) Nicotinate D-ribonucleotide <=> Deamino-NAD+. ATP + Nicotinate D-ribonucleotide <=> Diphosphate + Deamino-NAD+ (R03005, EC 2.7.7.1, 2.7.7.18). Catalysed by nicotinate-nucleotide adenylyltransferase: WI26_11150; bifunctional NMN adenylyltransferase/nudix hydrolase: WI26_23570.
(5) Deamino-NAD+ <=> NAD+. ATP + Deamino-NAD+ + Ammonia <=> AMP + Diphosphate + NAD+ (R00189, EC 6.3.1.5). Catalysed by NAD+ synthase: WI26_25190. Alternatively: ATP + Deamino-NAD+ + L-Glutamine + H2O <=> AMP + Diphosphate + NAD+ + L-Glutamate (R00257, EC 6.3.5.1). Catalysed by NAD+ synthase (glutamine-hydrolysing): WI26_11635.

[Trans-cinnamate degradation, trans-cinnamate => acetyl-CoA (module M00545, complete in this genome)]
(1) trans-Cinnamate <=> cis-3-(3-Carboxyethenyl)-3,5-cyclohexadiene-1,2-diol. trans-Cinnamate + Oxygen + NADH + H+ <=> cis-3-(3-Carboxyethenyl)-3,5-cyclohexadiene-1,2-diol + NAD+ (R06783, EC 1.14.12.19). Catalysed by 3-phenylpropionate/trans-cinnamate dioxygenase ferredoxin reductase component: WI26_22240, WI26_30270; 3-phenylpropionate/trans-cinnamate dioxygenase subunit alpha: WI26_30250; 3-phenylpropionate/trans-cinnamate dioxygenase subunit beta: WI26_30255; 3-phenylpropionate/trans-cinnamate dioxygenase ferredoxin component: WI26_22300, WI26_30260.
(2) cis-3-(3-Carboxyethenyl)-3,5-cyclohexadiene-1,2-diol <=> trans-2,3-Dihydroxycinnamate. cis-3-(3-Carboxyethenyl)-3,5-cyclohexadiene-1,2-diol + NAD+ <=> trans-2,3-Dihydroxycinnamate + NADH + H+ (R06785, EC 1.3.1.87). Catalysed by 2,3-dihydroxy-2,3-dihydrophenylpropionate dehydrogenase: WI26_30265.
(3) From the substrate of step 1: trans-Cinnamate <=> trans-3-Hydroxycinnamate. Reaction R06781. No gene is listed for this step.
(4) trans-3-Hydroxycinnamate <=> trans-2,3-Dihydroxycinnamate. trans-3-Hydroxycinnamate + Oxygen + NADH + H+ <=> trans-2,3-Dihydroxycinnamate + H2O + NAD+ (R06787, EC 1.14.13.127). Catalysed by 3-(3-hydroxy-phenyl)propionate hydroxylase: WI26_03590, WI26_04540, WI26_30210.
(5) trans-2,3-Dihydroxycinnamate <=> 2-Hydroxy-6-ketononatrienedioate. trans-2,3-Dihydroxycinnamate + Oxygen <=> 2-Hydroxy-6-ketononatrienedioate (R06788, EC 1.13.11.16). Catalysed by 2,3-dihydroxyphenylpropionate 1,2-dioxygenase: mhpB (WI26_30215).
(6) 2-Hydroxy-6-ketononatrienedioate <=> 2-Hydroxy-2,4-pentadienoate. 2-Hydroxy-6-ketononatrienedioate + H2O <=> 2-Hydroxy-2,4-pentadienoate + Fumarate (R06789, EC 3.7.1.14). Catalysed by 2-hydroxy-6-oxonona-2,4-dienedioate hydrolase: WI26_30240.
(7) 2-Hydroxy-2,4-pentadienoate <=> 4-Hydroxy-2-oxopentanoate. Reaction R02601 (WI26_30220, WI26_15985, WI26_21145), as in step 5 of module M00569.
(8) 4-Hydroxy-2-oxopentanoate <=> Acetaldehyde. Reaction R00750 (WI26_30230, WI26_15995, WI26_21155), as in step 6 of module M00569.
(9) Acetaldehyde <=> Acetyl-CoA. Reaction R00228 (WI26_30225, WI26_15990, WI26_21150), as in step 7 of module M00569.

[Benzoate degradation, benzoate => catechol / methylbenzoate => methylcatechol (module M00551, complete in this genome)]
(1) Benzoate <=> (1R,6S)-1,6-Dihydroxycyclohexa-2,4-diene-1-carboxylate. Benzoate + NADH + H+ + Oxygen <=> (1R,6S)-1,6-Dihydroxycyclohexa-2,4-diene-1-carboxylate + NAD+ (R05621, EC 1.14.12.10). Catalysed by benzoate/toluate 1,2-dioxygenase subunit alpha: WI26_27665; benzoate/toluate 1,2-dioxygenase subunit beta: WI26_27670; benzoate/toluate 1,2-dioxygenase reductase component: WI26_27675.
(2) (1R,6S)-1,6-Dihydroxycyclohexa-2,4-diene-1-carboxylate <=> Catechol. (1R,6S)-1,6-Dihydroxycyclohexa-2,4-diene-1-carboxylate + NAD+ <=> Catechol + NADH + CO2 + H+ (R00813, EC 1.3.1.25). Catalysed by dihydroxycyclohexadiene carboxylate dehydrogenase: benD (WI26_27680).
(3) New starting compound: Toluate <=> cis-1,2-Dihydroxy-4-methylcyclohexa-3,5-diene-1-carboxylate. Toluate + Oxygen + NADH + H+ <=> cis-1,2-Dihydroxy-4-methylcyclohexa-3,5-diene-1-carboxylate + NAD+ (R05290, EC 1.14.12.-). Catalysed by benzoate/toluate 1,2-dioxygenase subunit alpha: WI26_27665; benzoate/toluate 1,2-dioxygenase subunit beta: WI26_27670; benzoate/toluate 1,2-dioxygenase reductase component: WI26_27675.
(4) cis-1,2-Dihydroxy-4-methylcyclohexa-3,5-diene-1-carboxylate <=> 4-Methylcatechol. cis-1,2-Dihydroxy-4-methylcyclohexa-3,5-diene-1-carboxylate + NAD+ <=> 4-Methylcatechol + CO2 + NADH + H+ (R05292, EC 1.3.1.67). Catalysed by dihydroxycyclohexadiene carboxylate dehydrogenase: benD.
(5) New starting compound: o-Toluate <=> 1,2-Dihydroxy-6-methylcyclohexa-3,5-dienecarboxylate. o-Toluate + Oxygen + NADH + H+ <=> 1,2-Dihydroxy-6-methylcyclohexa-3,5-dienecarboxylate + NAD+ (R05428, EC 1.14.12.-). Catalysed by benzoate/toluate 1,2-dioxygenase subunit alpha: WI26_27665; benzoate/toluate 1,2-dioxygenase subunit beta: WI26_27670; benzoate/toluate 1,2-dioxygenase reductase component: WI26_27675.
(6) 1,2-Dihydroxy-6-methylcyclohexa-3,5-dienecarboxylate <=> 2,3-Dihydroxytoluene. 1,2-Dihydroxy-6-methylcyclohexa-3,5-dienecarboxylate + NAD+ <=> 2,3-Dihydroxytoluene + NADH + CO2 + H+ (R05314, EC 1.3.1.68). Catalysed by dihydroxycyclohexadiene carboxylate dehydrogenase: benD.
(7) New starting compound: m-Methylbenzoate <=> 1,6-Dihydroxy-5-methylcyclohexa-2,4-dienecarboxylate. m-Methylbenzoate + NADH + Oxygen + H+ <=> 1,6-Dihydroxy-5-methylcyclohexa-2,4-dienecarboxylate + NAD+ (R05665, EC 1.14.12.-). Catalysed by benzoate/toluate 1,2-dioxygenase subunit alpha: WI26_27665; benzoate/toluate 1,2-dioxygenase subunit beta: WI26_27670; benzoate/toluate 1,2-dioxygenase reductase component: WI26_27675.
(8) 1,6-Dihydroxy-5-methylcyclohexa-2,4-dienecarboxylate <=> 2,3-Dihydroxytoluene. 1,6-Dihydroxy-5-methylcyclohexa-2,4-dienecarboxylate + NAD+ <=> 2,3-Dihydroxytoluene + CO2 + NADH + H+ (R05309, EC 1.3.1.-). Catalysed by dihydroxycyclohexadiene carboxylate dehydrogenase: benD.

[PreQ1 biosynthesis, GTP => 7-Aminomethyl-7-deazaguanine (module M00988, complete in this genome)]
(1) GTP <=> Formamidopyrimidine nucleoside triphosphate. Reaction R00428 (WI26_15555, WI26_20760, WI26_18155), as in step 1 of module M00126.
(2) Formamidopyrimidine nucleoside triphosphate <=> 2,5-Diaminopyrimidine nucleoside triphosphate. Reaction R05046 (WI26_15555, WI26_20760, WI26_18155), as in step 2 of module M00126.
(3) 2,5-Diaminopyrimidine nucleoside triphosphate <=> 2,5-Diamino-6-(5'-triphosphoryl-3',4'-trihydroxy-2'-oxopentyl)-amino-4-oxopyrimidine. Reaction R05048 (WI26_15555, WI26_20760, WI26_18155), as in step 3 of module M00126.
(4) 2,5-Diamino-6-(5'-triphosphoryl-3',4'-trihydroxy-2'-oxopentyl)-amino-4-oxopyrimidine <=> 7,8-Dihydroneopterin 3'-triphosphate. Reaction R04639 (WI26_15555, WI26_20760, WI26_18155), as in step 4 of module M00126.
(5) 7,8-Dihydroneopterin 3'-triphosphate <=> 6-Carboxy-5,6,7,8-tetrahydropterin. 7,8-Dihydroneopterin 3'-triphosphate + H2O <=> 6-Carboxy-5,6,7,8-tetrahydropterin + Acetaldehyde + Triphosphate (R09959, EC 4.1.2.50). Catalysed by 6-pyruvoyltetrahydropterin/6-carboxytetrahydropterin synthase: WI26_15100.
(6) 6-Carboxy-5,6,7,8-tetrahydropterin <=> 7-Carboxy-7-carbaguanine. 6-Carboxy-5,6,7,8-tetrahydropterin <=> 7-Carboxy-7-carbaguanine + Ammonia (R10002, EC 4.3.99.3). Catalysed by 7-carboxy-7-deazaguanine synthase: WI26_15105, WI26_17165.
(7) 7-Carboxy-7-carbaguanine <=> 7-Cyano-7-carbaguanine. 2 ATP + Ammonia + 7-Carboxy-7-carbaguanine <=> 2 AMP + 2 Diphosphate + 7-Cyano-7-carbaguanine (R09978, EC 6.3.4.20). Catalysed by 7-cyano-7-deazaguanine synthase: WI26_15110.
(8) 7-Cyano-7-carbaguanine <=> 7-Aminomethyl-7-carbaguanine. 7-Aminomethyl-7-carbaguanine + 2 NADP+ <=> 7-Cyano-7-carbaguanine + 2 NADPH + 2 H+ (R07605, EC 1.7.1.13). Catalysed by 7-cyano-7-deazaguanine reductase: WI26_13200.

[Shikimate pathway, phosphoenolpyruvate + erythrose-4P => chorismate (module M00022, complete in this genome)]
(1) Phosphoenolpyruvate + D-Erythrose 4-phosphate <=> 2-Dehydro-3-deoxy-D-arabino-heptonate 7-phosphate. Phosphoenolpyruvate + D-Erythrose 4-phosphate + H2O <=> 2-Dehydro-3-deoxy-D-arabino-heptonate 7-phosphate + Orthophosphate (R01826, EC 2.5.1.54). Catalysed by 3-deoxy-7-phosphoheptulonate synthase: WI26_03170, WI26_26375.
(2) 2-Dehydro-3-deoxy-D-arabino-heptonate 7-phosphate <=> 3-Dehydroquinate. 2-Dehydro-3-deoxy-D-arabino-heptonate 7-phosphate <=> 3-Dehydroquinate + Orthophosphate (R03083, EC 4.2.3.4). Catalysed by 3-dehydroquinate synthase: WI26_01585.
(3) 3-Dehydroquinate <=> 3-Dehydroshikimate. 3-Dehydroquinate <=> 3-Dehydroshikimate + H2O (R03084, EC 4.2.1.10). Catalysed by 3-dehydroquinate dehydratase II: WI26_02565, WI26_25330.
(4) 3-Dehydroshikimate <=> Shikimate. Shikimate + NADP+ <=> 3-Dehydroshikimate + NADPH + H+ (R02413, EC 1.1.1.25). Catalysed by shikimate dehydrogenase: aroE (WI26_02595), aroE (WI26_17705).
(5) Shikimate <=> Shikimate 3-phosphate. ATP + Shikimate <=> ADP + Shikimate 3-phosphate (R02412, EC 2.7.1.71). Catalysed by shikimate kinase: WI26_01580.
(6) Shikimate 3-phosphate <=> 5-O-(1-Carboxyvinyl)-3-phosphoshikimate. Phosphoenolpyruvate + Shikimate 3-phosphate <=> Orthophosphate + 5-O-(1-Carboxyvinyl)-3-phosphoshikimate (R03460, EC 2.5.1.19). Catalysed by 3-phosphoshikimate 1-carboxyvinyltransferase: WI26_04720.
(7) 5-O-(1-Carboxyvinyl)-3-phosphoshikimate <=> Chorismate. 5-O-(1-Carboxyvinyl)-3-phosphoshikimate <=> Chorismate + Orthophosphate (R01714, EC 4.2.3.5). Catalysed by chorismate synthase: WI26_06600.

[Betaine degradation, bacteria, betaine => pyruvate (module M00975, complete in this genome)]
(1) Betaine <=> N,N-Dimethylglycine. Betaine + NADH + H+ + Oxygen <=> N,N-Dimethylglycine + NAD+ + Formaldehyde + H2O (R13016, EC 1.14.13.251). Catalysed by glycine betaine monooxygenase A: WI26_24185, WI26_24435; glycine betaine monooxygenase B: WI26_24230, WI26_24430.
(2) N,N-Dimethylglycine <=> Sarcosine. N,N-Dimethylglycine + 2 Oxidized ferredoxin + H2O <=> Sarcosine + Formaldehyde + 2 Reduced ferredoxin + 2 H+ (R13028, EC 1.5.7.3). Catalysed by N,N-dimethylglycine/sarcosine dehydrogenase: WI26_24455; N,N-dimethylglycine/sarcosine dehydrogenase ferredoxin subunit: WI26_24450; N,N-dimethylglycine/sarcosine catabolism electron transfer flavoprotein subunit alpha: WI26_24445; N,N-dimethylglycine/sarcosine catabolism electron transfer flavoprotein subunit beta: WI26_24440.
(3) Sarcosine <=> Glycine. Sarcosine + H2O + Oxygen <=> Glycine + Formaldehyde + Hydrogen peroxide (R00610, EC 1.5.3.1). Catalysed by sarcosine oxidase, subunit alpha: WI26_24715; sarcosine oxidase, subunit beta: WI26_24725; sarcosine oxidase, subunit delta: WI26_24720; sarcosine oxidase, subunit gamma: WI26_24710. Alternatively: Sarcosine + Tetrahydrofolate + Oxygen <=> Glycine + 5,10-Methylenetetrahydrofolate + Hydrogen peroxide (R12967, EC 1.5.3.24). Catalysed by sarcosine oxidase, subunit alpha: WI26_24715; sarcosine oxidase, subunit beta: WI26_24725; sarcosine oxidase, subunit delta: WI26_24720; sarcosine oxidase, subunit gamma: WI26_24710. Alternatively: Sarcosine + 2 Oxidized ferredoxin + H2O <=> Glycine + Formaldehyde + 2 Reduced ferredoxin + 2 H+ (R13029, EC 1.5.7.3). Catalysed by N,N-dimethylglycine/sarcosine dehydrogenase: WI26_24455; N,N-dimethylglycine/sarcosine dehydrogenase ferredoxin subunit: WI26_24450; N,N-dimethylglycine/sarcosine catabolism electron transfer flavoprotein subunit alpha: WI26_24445; N,N-dimethylglycine/sarcosine catabolism electron transfer flavoprotein subunit beta: WI26_24440.
(4) Glycine <=> L-Serine. 5,10-Methylenetetrahydrofolate + Glycine + H2O <=> Tetrahydrofolate + L-Serine (R00945, EC 2.1.2.1). Catalysed by glycine hydroxymethyltransferase: glyA (WI26_03515), glyA (WI26_16470), glyA (WI26_24470).
(5) L-Serine <=> Pyruvate. L-Serine <=> Pyruvate + Ammonia (R00220, EC 4.3.1.17, 4.3.1.19). Catalysed by L-serine dehydratase: WI26_00710, WI26_24730; threonine dehydratase: WI26_09265, WI26_13195, eutB (WI26_29895); L-serine/L-threonine ammonia-lyase: WI26_05755.

[UDP-MurNAc biosynthesis, Fru-6P => UDP-MurNAc (module M00995, complete in this genome)]
(1) D-Fructose 6-phosphate <=> D-Glucosamine 6-phosphate. L-Glutamine + D-Fructose 6-phosphate <=> L-Glutamate + D-Glucosamine 6-phosphate (R00768, EC 2.6.1.16). Catalysed by glutamine---fructose-6-phosphate transaminase (isomerizing): WI26_13625, WI26_14385, WI26_16555, WI26_17550, WI26_19230.
(2) D-Glucosamine 6-phosphate <=> alpha-D-Glucosamine 1-phosphate. alpha-D-Glucosamine 1-phosphate <=> D-Glucosamine 6-phosphate (R02060, EC 5.4.2.10). Catalysed by phosphoglucosamine mutase: glmM (WI26_05960).
(3) alpha-D-Glucosamine 1-phosphate <=> N-Acetyl-alpha-D-glucosamine 1-phosphate. Acetyl-CoA + alpha-D-Glucosamine 1-phosphate <=> CoA + N-Acetyl-alpha-D-glucosamine 1-phosphate (R05332, EC 2.3.1.157). Catalysed by bifunctional UDP-N-acetylglucosamine pyrophosphorylase / glucosamine-1-phosphate N-acetyltransferase: glmU (WI26_14380).
(4) N-Acetyl-alpha-D-glucosamine 1-phosphate <=> UDP-N-acetyl-alpha-D-glucosamine. UTP + N-Acetyl-alpha-D-glucosamine 1-phosphate <=> Diphosphate + UDP-N-acetyl-alpha-D-glucosamine (R00416, EC 2.7.7.23). Catalysed by bifunctional UDP-N-acetylglucosamine pyrophosphorylase / glucosamine-1-phosphate N-acetyltransferase: glmU.
(5) UDP-N-acetyl-alpha-D-glucosamine <=> UDP-N-acetyl-3-(1-carboxyvinyl)-D-glucosamine. Phosphoenolpyruvate + UDP-N-acetyl-alpha-D-glucosamine <=> UDP-N-acetyl-3-(1-carboxyvinyl)-D-glucosamine + Orthophosphate (R00660, EC 2.5.1.7). Catalysed by UDP-N-acetylglucosamine 1-carboxyvinyltransferase: WI26_01720, WI26_20525.
(6) UDP-N-acetyl-3-(1-carboxyvinyl)-D-glucosamine <=> UDP-N-acetylmuramate. UDP-N-acetylmuramate + NAD+ <=> UDP-N-acetyl-3-(1-carboxyvinyl)-D-glucosamine + NADH + H+ (R03191, EC 1.3.1.98). Catalysed by UDP-N-acetylmuramate dehydrogenase: WI26_12345. Alternatively: UDP-N-acetylmuramate + NADP+ <=> UDP-N-acetyl-3-(1-carboxyvinyl)-D-glucosamine + NADPH + H+ (R03192, EC 1.3.1.98). Catalysed by UDP-N-acetylmuramate dehydrogenase: WI26_12345.

[Tryptophan biosynthesis, chorismate => tryptophan (module M00023, complete in this genome)]
(1) Chorismate <=> Anthranilate. Chorismate + Ammonia <=> Anthranilate + Pyruvate + H2O (R00985, EC 4.1.3.27). Catalysed by anthranilate synthase component I: WI26_02190; anthranilate synthase component II: WI26_02185. Alternatively: Chorismate + L-Glutamine <=> Anthranilate + Pyruvate + L-Glutamate (R00986, EC 4.1.3.27). Catalysed by anthranilate synthase component I: WI26_02190; anthranilate synthase component II: WI26_02185.
(2) Anthranilate <=> N-(5-Phospho-D-ribosyl)anthranilate. N-(5-Phospho-D-ribosyl)anthranilate + Diphosphate <=> Anthranilate + 5-Phospho-alpha-D-ribose 1-diphosphate (R01073, EC 2.4.2.18). Catalysed by anthranilate phosphoribosyltransferase: trpD (WI26_02180).
(3) N-(5-Phospho-D-ribosyl)anthranilate <=> 1-(2-Carboxyphenylamino)-1-deoxy-D-ribulose 5-phosphate (R03509, EC 5.3.1.24). Catalysed by phosphoribosylanthranilate isomerase: WI26_18555.
(4) 1-(2-Carboxyphenylamino)-1-deoxy-D-ribulose 5-phosphate <=> Indoleglycerol phosphate. 1-(2-Carboxyphenylamino)-1-deoxy-D-ribulose 5-phosphate <=> Indoleglycerol phosphate + CO2 + H2O (R03508, EC 4.1.1.48). Catalysed by indole-3-glycerol phosphate synthase: trpC (WI26_02175).
(5) Indoleglycerol phosphate <=> L-Tryptophan. L-Serine + Indoleglycerol phosphate <=> L-Tryptophan + D-Glyceraldehyde 3-phosphate + H2O (R02722, EC 4.2.1.20). Catalysed by tryptophan synthase alpha chain: WI26_18570; tryptophan synthase beta chain: WI26_18560.

[Ornithine biosynthesis, glutamate => ornithine (module M00028, complete in this genome)]
(1) L-Glutamate <=> N-Acetyl-L-glutamate. Acetyl-CoA + L-Glutamate <=> CoA + N-Acetyl-L-glutamate (R00259, EC 2.3.1.1). Catalysed by amino-acid N-acetyltransferase: WI26_27560; glutamate N-acetyltransferase / amino-acid N-acetyltransferase: argJ (WI26_02390); amino-acid N-acetyltransferase: WI26_10300.
(2) N-Acetyl-L-glutamate <=> N-Acetyl-L-glutamate 5-phosphate. ATP + N-Acetyl-L-glutamate <=> ADP + N-Acetyl-L-glutamate 5-phosphate (R02649, EC 2.7.2.8). Catalysed by acetylglutamate kinase: WI26_14995.
(3) N-Acetyl-L-glutamate 5-phosphate <=> N-Acetyl-L-glutamate 5-semialdehyde. N-Acetyl-L-glutamate 5-semialdehyde + Orthophosphate + NADP+ <=> N-Acetyl-L-glutamate 5-phosphate + NADPH + H+ (R03443, EC 1.2.1.38). Catalysed by N-acetyl-gamma-glutamyl-phosphate reductase: WI26_01140, WI26_15425.
(4) N-Acetyl-L-glutamate 5-semialdehyde <=> N-Acetylornithine. N-Acetylornithine + 2-Oxoglutarate <=> N-Acetyl-L-glutamate 5-semialdehyde + L-Glutamate (R02283, EC 2.6.1.11). Catalysed by acetylornithine/N-succinyldiaminopimelate aminotransferase: argD.
(5) N-Acetylornithine <=> L-Ornithine. N-Acetylornithine + H2O <=> Acetate + L-Ornithine (R00669, EC 3.5.1.16). Catalysed by acetylornithine deacetylase: WI26_09260, WI26_27170. Alternatively: N-Acetylornithine + L-Glutamate <=> L-Ornithine + N-Acetyl-L-glutamate (R02282, EC 2.3.1.35). Catalysed by glutamate N-acetyltransferase / amino-acid N-acetyltransferase: argJ.

[Pyrimidine degradation, uracil => beta-alanine, thymine => 3-aminoisobutanoate (module M00046, complete in this genome)]
(1) Uracil <=> 5,6-Dihydrouracil. 5,6-Dihydrouracil + NAD+ <=> Uracil + NADH + H+ (R00977, EC 1.3.1.1). Catalysed by dihydropyrimidine dehydrogenase (NAD+) subunit PreT: WI26_30135; dihydropyrimidine dehydrogenase (NAD+) subunit PreA: WI26_30140.
(2) 5,6-Dihydrouracil <=> 3-Ureidopropionate. 5,6-Dihydrouracil + H2O <=> 3-Ureidopropionate (R02269, EC 3.5.2.2). Catalysed by dihydropyrimidinase: WI26_26460, WI26_30150.
(3) 3-Ureidopropionate <=> beta-Alanine. 3-Ureidopropionate + H2O <=> beta-Alanine + CO2 + Ammonia (R00905, EC 3.5.1.6). Catalysed by beta-ureidopropionase / N-carbamoyl-L-amino-acid hydrolase: WI26_19210, WI26_24670, WI26_30130.
(4) New starting compound: Thymine <=> (R)-5,6-Dihydrothymine. (R)-5,6-Dihydrothymine + NAD+ <=> Thymine + NADH + H+ (R11026, EC 1.3.1.1). Catalysed by dihydropyrimidine dehydrogenase (NAD+) subunit PreT: WI26_30135; dihydropyrimidine dehydrogenase (NAD+) subunit PreA: WI26_30140.
(5) (R)-5,6-Dihydrothymine <=> (R)-3-Ureidoisobutyrate. (R)-5,6-Dihydrothymine + H2O <=> (R)-3-Ureidoisobutyrate (R03055, EC 3.5.2.2). Catalysed by dihydropyrimidinase: WI26_26460, WI26_30150.
(6) (R)-3-Ureidoisobutyrate <=> (R)-3-Amino-2-methylpropanoate. (R)-3-Ureidoisobutyrate + H2O <=> (R)-3-Amino-2-methylpropanoate + CO2 + Ammonia (R04666, EC 3.5.1.6). Catalysed by beta-ureidopropionase / N-carbamoyl-L-amino-acid hydrolase: WI26_19210, WI26_24670, WI26_30130.

[Glyoxylate cycle (module M00012, complete in this genome)]
(1) Acetyl-CoA + Oxaloacetate <=> Citrate. Reaction R00351 (WI26_12245, gltA, WI26_28685, WI26_26095), as in step 1 of module M00009.
(2) Citrate <=> cis-Aconitate. Reaction R01325 (acnA, WI26_27090), as in step 2 of module M00009.
(3) cis-Aconitate <=> Isocitrate. Reaction R01900 (acnA, WI26_27090), as in step 2 of module M00009.
(4) Isocitrate <=> Glyoxylate. Isocitrate <=> Succinate + Glyoxylate (R00479, EC 4.1.3.1). Catalysed by isocitrate/methylisocitrate lyase: WI26_09720, WI26_21030.
(5) Acetyl-CoA + Glyoxylate <=> (S)-Malate. (S)-Malate + CoA <=> Acetyl-CoA + H2O + Glyoxylate (R00472, EC 2.3.3.9). Catalysed by malate synthase: WI26_09740, WI26_26645.
(6) (S)-Malate <=> Oxaloacetate. Reaction R00342 (WI26_18400), as in step 10 of module M00009.

[Threonine biosynthesis, aspartate => homoserine => threonine (module M00018, complete in this genome)]
(1) L-Aspartate <=> 4-Phospho-L-aspartate. Reaction R00480 (WI26_09900), as in step 1 of module M00016.
(2) 4-Phospho-L-aspartate <=> L-Aspartate 4-semialdehyde. Reaction R02291 (WI26_18540), as in step 2 of module M00016.
(3) L-Aspartate 4-semialdehyde <=> L-Homoserine. L-Homoserine + NAD+ <=> L-Aspartate 4-semialdehyde + NADH + H+ (R01773, EC 1.1.1.3). Catalysed by homoserine dehydrogenase: WI26_08785. Alternatively: L-Homoserine + NADP+ <=> L-Aspartate 4-semialdehyde + NADPH + H+ (R01775, EC 1.1.1.3). Catalysed by homoserine dehydrogenase: WI26_08785.
(4) L-Homoserine <=> O-Phospho-L-homoserine. ATP + L-Homoserine <=> ADP + O-Phospho-L-homoserine (R01771, EC 2.7.1.39). Catalysed by homoserine kinase type II: WI26_18090.
(5) O-Phospho-L-homoserine <=> L-Threonine. O-Phospho-L-homoserine + H2O <=> L-Threonine + Orthophosphate (R01466, EC 4.2.3.1). Catalysed by threonine synthase: WI26_08780.

[Pyrimidine deoxyribonucleotide biosynthesis, UDP => dTTP (module M00938, complete in this genome)]
(1) UDP <=> dUDP. Reaction R02018 (WI26_02515, WI26_28280, WI26_02520), as in step 7 of module M00053.
(2) dUDP <=> dUTP. Reaction R02331 (WI26_08585), as in step 8 of module M00053.
(3) dUTP <=> dUMP. dUTP + H2O <=> dUMP + Diphosphate (R02100, EC 3.6.1.23). Catalysed by dUTP diphosphatase: WI26_12150.
(4) dUMP <=> dTMP. dUMP + 5,10-Methylenetetrahydrofolate <=> Dihydrofolate + dTMP (R02101, EC 2.1.1.45). Catalysed by thymidylate synthase: thyA (WI26_04935).
(5) dTMP <=> dTDP. ATP + dTMP <=> ADP + dTDP (R02094, EC 2.7.4.9). Catalysed by dTMP kinase: tmk (WI26_08975).
(6) dTDP <=> dTTP. ATP + dTDP <=> ADP + dTTP (R02093, EC 2.7.4.6). Catalysed by nucleoside-diphosphate kinase: WI26_08585.

[Adenine ribonucleotide degradation, AMP => Urate (module M00958, complete in this genome)]
(1) AMP <=> IMP. Reaction R00181. No gene is listed for this step.
(2) IMP <=> Inosine. IMP + H2O <=> Inosine + Orthophosphate (R01126, EC 3.1.3.5). Catalysed by 5'/3'-nucleotidase: WI26_08625, WI26_16135.
(3) From the substrate of step 1: AMP <=> Adenosine. AMP + H2O <=> Adenosine + Orthophosphate (R00183, EC 3.1.3.5). Catalysed by 5'/3'-nucleotidase: WI26_08625, WI26_16135.
(4) Adenosine <=> Inosine. Adenosine + H2O <=> Inosine + Ammonia (R01560, EC 3.5.4.4). Catalysed by purine-nucleoside/S-methyl-5'-thioadenosine phosphorylase / adenosine deaminase: WI26_08470.
(5) Inosine <=> Hypoxanthine. Inosine + Orthophosphate <=> Hypoxanthine + alpha-D-Ribose 1-phosphate (R01863, EC 2.4.2.1). Catalysed by purine-nucleoside/S-methyl-5'-thioadenosine phosphorylase / adenosine deaminase: WI26_08470; purine/pyrimidine-nucleoside phosphorylase: WI26_21750.
(6) Hypoxanthine <=> Xanthine. Hypoxanthine + NAD+ + H2O <=> Xanthine + NADH + H+ (R01768, EC 1.17.1.4). Catalysed by xanthine dehydrogenase YagR molybdenum-binding subunit: WI26_14235; xanthine dehydrogenase YagS FAD-binding subunit: WI26_14240; xanthine dehydrogenase small subunit: WI26_03660; xanthine dehydrogenase large subunit: WI26_03665; xanthine dehydrogenase YagT iron-sulfur-binding subunit: WI26_14245, WI26_20825.
(7) Xanthine <=> Urate. Xanthine + NAD+ + H2O <=> Urate + NADH + H+ (R02103, EC 1.17.1.4). Catalysed by xanthine dehydrogenase YagR molybdenum-binding subunit: WI26_14235; xanthine dehydrogenase YagS FAD-binding subunit: WI26_14240; xanthine dehydrogenase small subunit: WI26_03660; xanthine dehydrogenase large subunit: WI26_03665; xanthine dehydrogenase YagT iron-sulfur-binding subunit: WI26_14245, WI26_20825.

[Guanine ribonucleotide biosynthesis, IMP => GDP,GTP (module M00050, complete in this genome)]
(1) IMP <=> Xanthosine 5'-phosphate. IMP + NAD+ + H2O <=> Xanthosine 5'-phosphate + NADH + H+ (R01130, EC 1.1.1.205). Catalysed by IMP dehydrogenase: WI26_09435.
